Gut microbiome atlas model msp_0066: Drug metabolism - other enzymes
Organism: [Clostridium] sp. AT4 (metagenomic species pangenome msp_0066)
12 reactions.
The model file names no subsystems; reactions are grouped by the subsystem or pathway that their identifiers have in BiGG, VMH, KEGG or MetaCyc, so a group may be only a fragment of its pathway.

- NH3 + Doxifluridine => H2O + H+ + 5'-Deoxy-5-fluorocytidine in the cytosol. 5'-deoxy-5-fluorocytidine aminohydrolase (EC 3.5.4.5), no gene assigned.
- H2O + 5-Fluorodihydrouracil => H+ + 2-Fluoro-3-ureidopropionic acid in the cytosol. 5,6-dihydro-5-fluorouracil amidohydrolase (EC 3.5.2.2), no gene assigned.
- H2O + 2 H+ + 2-Fluoro-3-ureidopropionic acid => CO2 + NH3 + alpha-Fluoro-beta-alanine in the cytosol. alpha-fluoro-beta-ureidopropionic acid amidohydrolase (EC 3.5.1.6), no gene assigned.
- Ribose 1-phosphate + 5-FU <=> Phosphate + H+ + 5-Fluorouridine in the cytosol. 5-fluorouridine:phosphate alpha-D-ribosyltransferase (EC 2.4.2.3), no gene assigned.
- ATP + 5-Fluorouridine <=> ADP + 5-Fluorouridine monophosphate in the cytosol. ATP:5-fluorouridine 5'-phosphotransferase (EC 2.7.1.48), no gene assigned.
- PRPP + 5-FU => PPi + 5-Fluorouridine monophosphate in the cytosol. 5-fluorouridine monophosphate:diphosphate (EC 2.4.2.10), no gene assigned.
- PRPP + Mercaptopurine <=> PPi + 6-Thioinosine 5'-monophosphate in the cytosol. 6-thioinosine 5'-monophosphate:diphosphate (EC 2.4.2.8), no gene assigned.
- H2O + NAD + 6-Thioinosine 5'-monophosphate <=> NADH + H+ + 6-Thioxanthine 5'-monophosphate in the cytosol. 6-thioinosine 5'-monophosphate:NAD+ oxidoreductase (EC 1.1.1.205), no gene assigned.
- PRPP + 6-Methylmercaptopurine => PPi + 6-Methylthioinosine-5'-monophosphate in the cytosol. 6-methylthiopurine 5'-monophosphate ribonucleotide:diphosphate (EC 2.4.2.8), no gene assigned.
- PRPP + Thioguanine <=> PPi + 6-Thioguanosine monophosphate in the cytosol. 6-thioguanosine monophosphate:diphosphate (EC 2.4.2.8), no gene assigned.
- PPi + AMP + L-Glutamate + H+ + 6-Thioguanosine monophosphate => H2O + ATP + L-Glutamine + 6-Thioxanthine 5'-monophosphate in the cytosol. 6-thioxanthine 5'-monophosphate:L-glutamine amido-ligase (EC 6.3.5.2), no gene assigned.
- H2O + SN-38G => Glucuronate + SN-38 in the cytosol. SN38 glucuronide glucuronosohydrolase (EC 3.2.1.31), no gene assigned.